One subsystem of iCTH667 (maranasgroup/iCTH669), a genome-scale metabolic model of an organism or community that the file does not name: 4 reactions and 2 genes.
The model file names no subsystems; reactions are grouped by the subsystem or pathway that their identifiers have in BiGG, VMH, KEGG or MetaCyc, so a group may be only a fragment of its pathway.

- 3 Hydroxyisovaleryl CoA c <=> Dimethylacryloyl CoA c + H2O_c + H plus c in the cytosol. Enoyl-coa hydratase, 3-Hydroxyisovaleryl-CoA forming (EC 4.2.1.17), encoded by CLO1313_RS11745_CDS_1 [CLO1313_RS11745]. KEGG R04137.
- H2O_c + 3 Oxo 2 methylpropanoate c + NAD_c => 2 H plus c + Methylmalonate_c + NADH_c in the cytosol. Aldehyde dehydrogenase (NAD+) (EC 1.2.1.3), encoded by CLO1313_RS14795_CDS_1 [CLO1313_RS14795]. KEGG R03869.
- 2 methyl 3 hydroxy butyryl CoA c <=> Tiglyl CoA c + H2O_c in the cytosol. 2 Methylprop 2 enoyl CoA  2 Methylbut 2 enoyl CoA (EC 4.2.1.17), encoded by CLO1313_RS11745_CDS_1 [CLO1313_RS11745]. KEGG R04204.
- CoA_c + 3 Oxo 2 methylpropanoate c + NAD_c => CO2_c + NADH_c + Propionyl CoA c in the cytosol. Methylmalonate-semialdehyde dehydrogenase (acylating) (EC 1.2.1.27), no gene assigned. KEGG R00935.

Subsystem: Valine, leucine and isoleucine degradation